AGORA2 Salmonella enterica subsp enterica serovar Typhi str CT18: Purine catabolism
Organism: Salmonella enterica subsp enterica serovar Typhi str CT18
17 reactions and 22 genes.

reaction | equation | compartment | EC | gene rule | PMID
5AIZCDC: 5aizc decarboxylase | 5-amino-1-(5-phospho-D-ribosyl)imidazole-4-carboxylate + H+ → 5-amino-1-(5-phospho-D-ribosyl)imidazole + CO2 | cytosol | 4.1.1.21 | (STY0581 and STY0582) or STY0581 or STY0582 | -
5HISAH: 5-Hydroxyisourate amidohydrolase | 5-Hydroxyisourate + H2O ⇌ 5-Hydroxy-2-oxo-4-ureido-2,5-dihydro-1H-imidazole-5-carboxylate + H+ | cytosol | - | NP_455656.1 or STY1201 | -
ADA: Adenosine Deaminase | Adenosine + H2O + H+ → Inosine + Ammonium | cytosol | 3.5.4.4 | NP_456067.1 or STY1658 | -
PUNP5: Purine-Nucleoside Phosphorylase (Inosine) | Inosine + phosphate ⇌ Hypoxanthine + alpha-D-Ribose 1-phosphate | cytosol | 2.4.2.1, 2.4.2.15 | (STY4921 or NP_458982.1) or (STY2658 or NP_456959.1) | -
PUNP6: Purine-Nucleoside Phosphorylase (Deoxyinosine) | Deoxyinosine + phosphate ⇌ 2-Deoxy-D-ribose 1-phosphate + Hypoxanthine | cytosol | 2.4.2.1, 2.4.2.4 | (STY4921 or NP_458982.1) or (NP_456959.1 or STY2658) | -
PUNP2: Purine-Nucleoside Phosphorylase (Deoxyadenosine) | 2-deoxyadenosine + phosphate ⇌ 2-Deoxy-D-ribose 1-phosphate + Adenine | cytosol | 2.4.2.1 | (NP_458982.1 or STY4921) or (STY2658 or NP_456959.1) | -
PUNP4: Purine-Nucleoside Phosphorylase (Deoxyguanosine) | Deoxyguanosine + phosphate ⇌ 2-Deoxy-D-ribose 1-phosphate + Guanine | cytosol | 2.4.2.1, 2.4.2.4 | (STY4921 or NP_458982.1) or (NP_456959.1 or STY2658) | -
GUAD: Guanine Deaminase | Guanine + H2O + H+ → Ammonium + Xanthine | cytosol | 3.5.4.3 | NP_456067.1 or STY1658 | -
XPPTr: Xanthine phosphoribosyltransferase, reversible | Diphosphate + Xanthosine 5-phosphate ⇌ 5-Phospho-alpha-D-ribose 1-diphosphate + Xanthine | cytosol | 2.4.2.22, 2.4.2.8 | STY0192 or (NP_454929.1 or STY0362) | -
PUNP3: Purine-Nucleoside Phosphorylase (Guanosine) | Guanosine + phosphate ⇌ Guanine + alpha-D-Ribose 1-phosphate | cytosol | 2.4.2.1, 2.4.2.15 | (NP_458982.1 or STY4921) or (STY2658 or NP_456959.1) | -
ADNUC: adenosine hydrolase | Adenosine + H2O → Adenine + D-ribose | cytosol | 3.2.2.8 | STY0060 | -
ALLTN: allantoinase | Allantoin + H2O → allantoate + H+ | cytosol | 3.5.2.5 | STY0571 or NP_455115.1 | -
ALLTAMH2: allantoate amidinohydrolase decarboxylating | allantoate + H2O + 2 H+ → CO2 + Ammonium + Ureidoglycine | cytosol | 3.5.3.9 | NP_455119.1 | -
URDGLYAH: Ureidoglycine aminohydrolase | H2O + Ureidoglycine ⇌ Ammonium + (-)-Ureidoglycolate | cytosol | 3.5.3.26 | NP_455119.1 | -
URDGLYCD: ureidoglycolate dehydrogenase | NAD+ + (-)-Ureidoglycolate → H+ + NADH + Oxalureate | cytosol | 1.1.1.154 | (STY0576 or NP_455120.1) or (STY0576 or NP_455120.1) | -
URDGLYCR: (S)-urdglyc[c]:nad[c]P+ oxidoreductase | NADP+ + (-)-Ureidoglycolate ⇌ H+ + NADPH + Oxalureate | cytosol | 1.1.1.154 | (NP_455120.1 or STY0576) or (NP_455120.1 or STY0576) | -
NTD11: 5-Nucleotidase (IMP) | H2O + IMP → Inosine + phosphate | cytosol | 3.1.3.5, 3.1.3.99 | NP_454644.1 or STY0040 or STY3765 | -

Genes: STY0581, STY0582, NP_455656.1, STY1201, NP_456067.1, STY1658, STY0060, NP_455119.1, STY0571, NP_455115.1, NP_454644.1, STY0040, STY3765, NP_458982.1, STY4921, STY2658, NP_456959.1, STY0576, NP_455120.1, STY0192, NP_454929.1, STY0362